Generated by homology with MetaCyc database (JunGeng/Microbiota-D3): pyrimidine deoxyribonucleotides de novo biosynthesis III
Organism: Anaerostipes caccae L1-92
4 reactions and 3 genes.

- ATP + dTMP => ADP + dTDP in the system. thymidylate kinase;dTMP kinase (EC 2.7.4.12, 2.7.4.13, 2.7.4.9), encoded by WP_006567981.1. Rhea 13518; KEGG R02094.
- ATP + dTDP => ADP + dTTP in the system. dTDP kinase (EC 2.7.4.6), encoded by LCQ53_RS05555. Rhea 27683; KEGG R02093.
- CDP + Red-Thioredoxin => dCDP + Ox-Thioredoxin + H2O in the system. CDP reductase (EC 1.17.4.1), encoded by WP_006568397.1. Rhea 28040; KEGG R02024.
- ATP + dCDP => ADP + dCTP in the system. dCDP kinase (EC 2.7.4.6), encoded by LCQ53_RS05555. Rhea 27679; KEGG R02326.

Genes: WP_006567981.1, LCQ53_RS05555, WP_006568397.1